GCA_000018045.1 (dienerlab/2026_strain_course): nicotine degradation I (pyridine pathway)
Organism: an organism or community that the file does not name
6 reactions and 12 genes.

- H2O + 2-Oxoglutaramate => NH3 + 2-Oxoglutarate in the cytosol. 2-Oxoglutaramate amidohydrolase (EC 3.5.1.3, 3.5.1.111), encoded by CP000822_1_2471. KEGG R00269; MetaNetX MNXR105306.
- 2-Oxoglutarate + beta-Alanine <=> L-Glutamate + 3-Oxopropanoate in the cytosol. beta-alanine:2-oxoglutarate aminotransferase (EC 2.6.1.19), encoded by CP000822_1_3339 or CP000822_1_3726 or CP000822_1_4056. KEGG R00908; MetaNetX MNXR95862.
- 2-Oxoglutarate + GABA <=> L-Glutamate + 4-Oxobutanoate in the cytosol. 4-Aminobutanoate:2-oxoglutarate aminotransferase (EC 2.6.1.19), encoded by CP000822_1_3339 or CP000822_1_3726 or CP000822_1_4056. KEGG R01648; MetaNetX MNXR95186.
- H2O + NADP + 4-Oxobutanoate => 2 H+ + NADPH + Succinate in the cytosol. Succinate-semialdehyde:NADP+ oxidoreductase (EC 1.2.1.79), encoded by CP000822_1_1206 or CP000822_1_1231 or CP000822_1_1289 or CP000822_1_2136 or CP000822_1_3325 or CP000822_1_3338 or CP000822_1_3857 or CP000822_1_4186. KEGG R00714; MetaNetX MNXR104541.
- H2O + 2-Oxosuccinamate => NH3 + Oxaloacetate in the cytosol. 2-Oxosuccinamate amidohydrolase (EC 3.5.1.3, 3.5.1.111), encoded by CP000822_1_2471. KEGG R00348; MetaNetX MNXR106485.
- H2O + Monoamide of a dicarboxylic acid <=> NH3 + Dicarboxylate in the cytosol. Monoamide of a dicarboxylic acid amidohydrolase (EC 3.5.1.3, 3.5.1.111), encoded by CP000822_1_2471.